A KEGG organism pathway
Organism: Bradyrhizobium sp. C-145 (Prokaryotes > Bacteria > Alphaproteobacteria > Bradyrhizobium)
Projected from a reference pathway through KEGG orthologs, so not all of it need apply to this organism.

Genes
  nth (LRP30_44615): endonuclease III [K10773; EC 3.2.2.-, 4.2.99.18]
  mutY (LRP30_10430): A/G-specific adenine glycosylase [K03575; EC 3.2.2.31]
  LRP30_19950: DNA-3-methyladenine glycosylase [K03652; EC 3.2.2.21]
  mutM (LRP30_44220): bifunctional DNA-formamidopyrimidine glycosylase/DNA-(apurinic or apyrimidinic site) lyase [K10563; EC 3.2.2.23, 4.2.99.18]
  LRP30_03880: DNA-3-methyladenine glycosylase 2 family protein [K01247; EC 3.2.2.21]
  LRP30_10705: DNA-3-methyladenine glycosylase I [K01246; EC 3.2.2.20]
  LRP30_35430: mismatch-specific DNA-glycosylase [K03649; EC 3.2.2.28]
  LRP30_22900: uracil-DNA glycosylase [K21929; EC 3.2.2.27]
  LRP30_04580: uracil-DNA glycosylase [K21929; EC 3.2.2.27]
  LRP30_10540: uracil-DNA glycosylase [K21929; EC 3.2.2.27]
  LRP30_12940: UdgX family uracil-DNA binding protein [K21929; EC 3.2.2.27]
  xth (LRP30_00090): exodeoxyribonuclease III [K01142; EC 3.1.11.2]
  xth (LRP30_17815): exodeoxyribonuclease III [K01142; EC 3.1.11.2]
  xth (LRP30_21040): exodeoxyribonuclease III [K01142; EC 3.1.11.2]
  polA (LRP30_02220): DNA polymerase I [K02335; EC 2.7.7.7]
  recJ (LRP30_19285): single-stranded-DNA-specific exonuclease RecJ [K07462; EC 3.1.-.-]
  ligA (LRP30_35100): NAD-dependent DNA ligase LigA [K01972; EC 6.5.1.2]

The pathway described above: Base excision repair - Bradyrhizobium sp. C-145
KEGG pathway braz03410
Class: Genetic Information Processing > Replication and repair
